One subsystem of AGORA 1.03 Serratia liquefaciens ATCC 27592, a genome-scale metabolic model of Serratia liquefaciens ATCC 27592: 8 reactions and 11 genes.

1. N-acetylglutamate synthase, EC 2.3.1.1
   Acetyl-CoA + L-glutamate(1-) → N-acetyl-L-glutamate(2-) + CoA + H+  (cytosol)
   Genes: g.210587.CDS.3846 or g.210587.CDS.3360

2. Acetylornithine deacetylase, reversible
   N(2)-acetyl-L-ornithine + H2O ⇌ acetate + Ornithine  (cytosol)
   Genes: g.210587.CDS.4159 or g.210587.CDS.4307

3. ornithine carbamoyltransferase, EC 2.1.3.3
   Carbamoyl phosphate + Ornithine ⇌ L-citrulline + H+ + phosphate  (cytosol)
   Genes: g.210587.CDS.722

4. Ornithine Decarboxylase, EC 4.1.1.17
   H+ + Ornithine → CO2 + Putrescine  (cytosol)
   Genes: (g.210587.CDS.4204 or g.210587.CDS.288) or g.210587.CDS.3578

5. Spermidine Synthase, EC 2.5.1.16
   S-Adenosylmethioninamine + Putrescine → 5-Methylthioadenosine + H+ + Spermidine  (cytosol)
   Genes: g.210587.CDS.4096

6. N-acetyl-g-glutamyl-phosphate reductase, EC 1.2.1.38
   2-acetamido-5-oxopentanoate + NADP+ + phosphate ⇌ N-acetyl-L-gamma-glutamyl phosphate(3-) + H+ + NADPH  (cytosol)
   Genes: g.210587.CDS.4471

7. Arginase, EC 3.5.3.1
   L-argininium(1+) + H2O → Ornithine + Urea  (cytosol)
   Genes: g.210587.CDS.4509

8. L-Glutamate 5-Semialdehyde Dehydratase (Spontaneous)
   L-Glutamate 5-semialdehyde → 1-Pyrroline-5-carboxylate + H2O + H+  (cytosol)
   Genes: unknown gene

Subsystem: Urea cycle